One subsystem of Path2Models BMID000000142287, a genome-scale metabolic model of Xanthomonas citri subsp. citri Aw12879: 7 reactions and 14 genes.
The model assigns no subsystems; reactions are grouped by the KEGG pathway of their KEGG reaction, so a group may be only a fragment of its pathway. Arrows are two-way because the pipeline did not curate directions.

- H(+) + L-glutamine zwitterion + ADP + phosphate <-> NH4(+) + ATP + L-glutamate in the intracellular. L-Glutamate:ammonia ligase (ADP-forming) (EC 6.3.1.2), encoded by XCAW_00601 or XCAW_02151 or XCAW_02153.
- H(+) + 2-oxoglutarate + L-glutamine zwitterion + NADPH <-> NADP(+) + 2 L-glutamate in the intracellular. L-Glutamate:NADP+ oxidoreductase (transaminating) (EC 1.4.1.13), encoded by XCAW_00416 or XCAW_00417 or XCAW_02171 or XCAW_00438 or XCAW_00447 or XCAW_02868 or XCAW_02910.
- H(+) + NADH(2-) + 2-oxoglutarate + L-glutamine zwitterion <-> NAD(+) + 2 L-glutamate in the intracellular. L-glutamate:NAD+ oxidoreductase (transaminating) (EC 1.4.1.14), encoded by XCAW_00416 or XCAW_00417 or XCAW_02171 or XCAW_00438 or XCAW_00447 or XCAW_02868 or XCAW_02910.
- H2O + NAD(+) + L-glutamate <-> H(+) + NADH(2-) + NH4(+) + 2-oxoglutarate in the intracellular. L-glutamate:NAD+ oxidoreductase (deaminating) (EC 1.4.1.2, 1.4.1.3, 1.4.1.4), encoded by XCAW_02171 or XCAW_00416 or XCAW_00417.
- H2O + NADP(+) + L-glutamate <-> H(+) + NH4(+) + 2-oxoglutarate + NADPH in the intracellular. L-Glutamate:NADP+ oxidoreductase (deaminating) (EC 1.4.1.13, 1.4.1.2, 1.4.1.3, 1.4.1.4), encoded by XCAW_00416 or XCAW_00417 or XCAW_02171.
- H(+) + nitrite + H2O + flavin mononucleotide + acetaldehyde <-> FMNH2 + nitroethane + dioxygen in the intracellular. ethylnitronate:oxygen 2-oxidoreductase (nitrite-forming) (EC 1.13.12.16), encoded by XCAW_03061.
- H(+) + bicarbonate <-> CO(2) + H2O in the intracellular. carbonate hydro-lyase (carbon-dioxide-forming) (EC 1.6.5.4, 4.2.1.1), encoded by XCAW_02720 or XCAW_02745 or XCAW_02881.

Subsystem: Nitrogen metabolism